L-aspartate degradation III (anaerobic) in an organism or community that the file does not name
Subsystem of SRR22360817_bin.7 (ParkinsonLab/Chicken_microbiome), a genome-scale metabolic model of an organism or community that the file does not name. It holds 3 reactions and 1 gene.

1. L-Glutamate:ammonia ligase (ADP-forming) (rxn00187_c0), EC 6.3.1.2
   ATP + NH3 + L-Glutamate -> H+ + ADP + Phosphate + L-Glutamine  (cytosol)
   Genes: k141_53384_162_1418

2. glutamine synthetase, putative (rxn31278_c0), EC 6.3.1.2
   ATP + NH3 + Undecaprenyl-diphospho-N-acetylmuramoyl-(N-acetylglucosamine)-L-alanyl-D-glutamyl-L-lysyl-D-alanyl-D-alanine -> H+ + ADP + Phosphate + Undecaprenyl-diphospho-N-acetylmuramoyl-(N-acetylglucosamine)-L-alanyl-D-glutaminyl-L-lysyl-D-alanyl-D-alanine  (cytosol)
   Genes: k141_53384_162_1418

3. glutamine synthetase, putative (rxn31279_c0), EC 6.3.1.2
   ATP + NH3 + Undecaprenyl-diphospho-N-acetylmuramoyl--N-acetylglucosamine-L-ala-D-glu-meso-2-6-diaminopimeloyl-D-ala-D-ala -> H+ + ADP + Phosphate + Undecaprenyl-diphospho-N-acetylmuramoyl-(N-acetylglucosamine)-L-alanyl-D-glutaminyl-meso-2,6-diaminopimeloyl-D-alanyl-D-alanine  (cytosol)
   Genes: k141_53384_162_1418